One subsystem of filtered-Reactions.tbl (DriesClose/Validation-PaRMMoSaHN), a genome-scale metabolic model of an organism or community that the file does not name: 20 reactions and 2 genes.

- H2O + L-Cystine <-> Pyruvate + NH3 + Thiocysteine in the cytosol. L-Cystine L-Cysteine-lyase (deaminating) (EC 4.4.1.1, 4.2.1.15), encoded by BPNJPA_09045 or BPNJPA_14750. KEGG R02408; MetaNetX MNXR96943.
- H2O + Selenomethionine <-> NH3 + 2-Oxobutyrate + Methaneselenol in the cytosol. Selenomethionine methanethiol-lyase (deaminating) (EC 4.4.1.11), encoded by BPNJPA_09045 or BPNJPA_14750. KEGG R04770; MetaNetX MNXR109104.
- H2O + Selenocystathionine <-> NH3 + 2-Oxobutyrate + Selenocysteine in the cytosol. Selenocystathionine Lysteine-lyase (deaminating) (EC 4.4.1.1, 4.2.1.15), encoded by BPNJPA_09045. KEGG R04930; MetaNetX MNXR104315.
- Selenocysteine + O-Acetylhomoserine <-> H+ + Acetate + Selenocystathionine in the cytosol. O-Acetylhomoserine succinate-lyase (adding cysteine) (EC 2.5.1.48), encoded by BPNJPA_09045 or BPNJPA_14750.
- O-Acetyl-L-homoserine + L-Cysteine <-> H+ + Acetate + Cystathionine in the cytosol. O-Acetyl-L-homoserine succinate-lyase (adding cysteine) (EC 2.5.1.48), encoded by BPNJPA_09045 or BPNJPA_14750.
- H2O + Cystathionine -> NH3 + 2-Oxobutyrate + L-Cysteine in the cytosol. L-cystathionine cysteine-lyase (deaminating; 2-oxobutanoate-forming) (EC 4.4.1.1, 4.2.1.15), encoded by BPNJPA_09045.
- H2O + L-Cysteine -> Pyruvate + H+ + NH3 + H2S in the cytosol. L-Cysteine hydrogen-sulfide-lyase (deaminating; pyruvate-forming) (EC 4.4.1.1, 4.2.1.15), encoded by BPNJPA_09045 or BPNJPA_14750. KEGG R00782; MetaNetX MNXR96994.
- H2S + O-Succinyl-L-homoserine <-> Homocysteine + Succinate in the cytosol. O4-succinyl-L-homoserine:hydrogen sulfide S-(3-amino-3-carboxypropyl)transferase (EC 2.5.1.48), encoded by BPNJPA_09045 or BPNJPA_14750. KEGG R01288; MetaNetX MNXR104382.
- H+ + Cystathionine + Succinate <-> L-Cysteine + O-Succinyl-L-homoserine in the cytosol. O-Succinyl-L-homoserine succinate-lyase (adding cysteine) (EC 2.5.1.48), encoded by BPNJPA_09045 or BPNJPA_14750. KEGG R02508; MetaNetX MNXR107552.
- L-Cysteine + O-Succinyl-L-homoserine <-> H+ + Succinate + (2R)-2-azaniumyl-4-{[(2R)-2-azaniumyl-2-carboxylatoethyl]sulfanyl}butanoate in the cytosol. O-Succinyl-L-homoserine succinate-lyase (adding cysteine) (EC 2.5.1.48), encoded by BPNJPA_09045 or BPNJPA_14750.
- Selenocysteine + O-Succinylhomoserine <-> H+ + Succinate + Selenocystathionine in the cytosol. O4-succinyl-L-homoserine:L-selenocysteine Se-(3-amino-3-carboxypropyl)transferase (EC 2.5.1.48), encoded by BPNJPA_09045 or BPNJPA_14750.
- H2O + Selenocystathionine -> Pyruvate + NH3 + Selenohomocysteine in the cytosol. Selenocystathionine L-homocysteine-lyase (deaminating) (EC 4.4.1.13, 4.4.1.6, 4.4.1.8), encoded by BPNJPA_14750. KEGG R04941; MetaNetX MNXR104316.
- Selenocysteine + O-Phosphorylhomoserine <-> H+ + Phosphate + Selenocystathionine in the cytosol. O-phosphorylhomoserine:selenocysteine Se-(3-amino-3-carboxypropyl)transferase (EC 2.5.1.48), encoded by BPNJPA_09045 or BPNJPA_14750. KEGG R04944; MetaNetX MNXR109239.
- H2O + (2R)-2-azaniumyl-4-{[(2R)-2-azaniumyl-2-carboxylatoethyl]sulfanyl}butanoate -> Pyruvate + NH3 + Homocysteine in the cytosol. L-cystathionine L-homocysteine-lyase (deaminating; pyruvate-forming) (EC 4.4.1.13, 4.4.1.6, 4.4.1.8), encoded by BPNJPA_14750.
- MTTL + O-Succinyl-L-homoserine -> H+ + L-Methionine + Succinate in the cytosol. O-succinylhomoserine lyase (methanethiol) (EC 2.5.1.48), encoded by BPNJPA_09045 or BPNJPA_14750.
- H2O + Cystathionine -> Pyruvate + NH3 + Homocysteine in the cytosol. Cystathionine L-homocysteine-lyase (deaminating) (EC 4.4.1.13, 4.4.1.6, 4.4.1.8), encoded by BPNJPA_14750.
- O-Phospho-L-homoserine + Selenocysteine -> Phosphate + Selenocystathionine in the cytosol. O-phosphorylhomoserine:selenocysteine Se-(3-amino-3-carboxypropyl)transferase (EC 2.5.1.48), encoded by BPNJPA_09045 or BPNJPA_14750.
- H+ + H2O + S-Alkyl-L-cysteine -> Pyruvate + NH3 + Alkyl thiol in the cytosol. S-Alkyl-L-cysteine alkylthiol-lyase (deaminating) (EC 4.4.1.13, 4.4.1.6, 4.4.1.8), encoded by BPNJPA_14750. KEGG R02953; MetaNetX MNXR107849.
- H+ + H2O + S-Aryl-L-cysteine -> Pyruvate + NH3 + RSH in the cytosol. RS-CH2-CH(NH3+)COO- thiol-lyase (deaminating) (EC 4.4.1.13, 4.4.1.6, 4.4.1.8), encoded by BPNJPA_14750. KEGG R03528; MetaNetX MNXR108231.
- H2O + 2-Aminobut-2-enoate -> NH3 + 2-Oxobutyrate in the cytosol. 2-Aminobut-2-enoate aminohydrolase (spontaneous) (EC 4.4.1.2), encoded by BPNJPA_09045 or BPNJPA_14750. KEGG R08637; MetaNetX MNXR112157.

Genes: BPNJPA_09045, BPNJPA_14750

Subsystem: homocysteine and cysteine interconversion